A KEGG organism pathway
Organism: Paenibacillus polymyxa E681 (Prokaryotes > Bacteria > Bacilli > Paenibacillus)
The steps and any description are KEGG's general ones. This genome's genes are matched to them by orthology.

## Reaction sequence 1
(1) Acetyl-CoA <=> Acetyl phosphate. Acetyl-CoA + Orthophosphate <=> CoA + Acetyl phosphate (R00230, EC 2.3.1.8). Catalysed by putative phosphotransacetylase: PPE_01967.
(2) Acetyl phosphate <=> Acetate. ATP + Acetate <=> ADP + Acetyl phosphate (R00315, EC 2.7.2.1). Catalysed by acetate kinase: PPE_02699.

## Further reactions
- L-Alanine <=> Pyruvate. L-Alanine + NAD+ + H2O <=> Pyruvate + Ammonia + NADH + H+ (R00396, EC 1.4.1.1). Catalysed by alanine dehydrogenase: PPE_01011.

The pathway described above: Taurine and hypotaurine metabolism - Paenibacillus polymyxa E681
KEGG pathway ppy00430
Class: Metabolism > Metabolism of other amino acids

## Modules complete in this genome
- Phosphate acetyltransferase-acetate kinase pathway, acetyl-CoA => acetate (M00579)
